ScoHomology (Salb-GEM): Nitrogen metabolism
Organism: Streptomyces albus J1074
7 reactions and 6 genes.
The model file names no subsystems; reactions are grouped by the subsystem or pathway that their identifiers have in BiGG, VMH, KEGG or MetaCyc, so a group may be only a fragment of its pathway.

1. agmatine deiminase (AGMDA), EC 3.5.3.12
   Agmatine + H2O -> N-Carbamoylputrescine + Ammonium  (cytoplasm)
   Genes: AGI87690.1
   Note: Included by getModelFromHomology

2. allantoinase (ALLTN), EC 3.5.2.5
   Allantoin + H2O -> Allantoate + H+  (cytoplasm)
   Genes: AGI86967.1
   Note: Included by getModelFromHomology

3. allantoate amidohydrolase (ALLTAMH2)
   Allantoate + H2O + 2 H+ -> CO2 + Ammonium + (S)-Ureidoglycine  (cytoplasm)
   Genes: AGI88348.1
   Note: Included by getModelFromHomology

4. allophanate hydrolase (ALPHNH), EC 3.5.1.54
   urea-1-carboxylate + H2O + 3 H+ -> 2 CO2 + 2 Ammonium  (cytoplasm)
   Genes: AGI92069.1
   Note: Included by getModelFromHomology

5. nitric oxide dioxygenase (NODOx), EC 1.14.12.17
   NADH + 2 Nitric oxide + 2 O2 -> H+ + NAD+ + 2 Nitrate  (cytoplasm)
   Genes: AGI87944.1 or AGI87944.1
   Note: Included by getModelFromHomology

6. nitric oxide dioxygenase (NODOy), EC 1.14.12.17
   NADPH + 2 Nitric oxide + 2 O2 -> H+ + NADP+ + 2 Nitrate  (cytoplasm)
   Genes: AGI87944.1 or AGI87944.1
   Note: Included by getModelFromHomology

7. nitrite/sulphite reductase (NOR_syn), EC 1.7.7.1
   6 Reduced ferredoxin + 8 H+ + Nitrite -> 6 Oxidized ferredoxin + 2 H2O + Ammonium  (cytoplasm)
   Genes: AGI87112.1
   Note: Included by getModelFromHomology

Genes: AGI87690.1, AGI88348.1, AGI86967.1, AGI92069.1, AGI87944.1, AGI87112.1